One subsystem of 306537.10 (emmamglass/ProbioticsAndWomensHealth), a genome-scale metabolic model of Corynebacterium jeikeium K411: 10 reactions and 12 genes.
The model file names no subsystems; reactions are grouped by the subsystem or pathway that their identifiers have in BiGG, VMH, KEGG or MetaCyc, so a group may be only a fragment of its pathway.
Identifiers like cjk:jk0952 are KEGG genes, often of other species, which seem to stand in for this genome's matching genes.

1. Phosphoribosyladenosine Triphosphate:Pyrophosphate Phosphoribosyltransferase, EC 2.4.2.17
   ATP + PRPP => Phosphoribosyl-ATP + PPi + H+  (cytosol)
   Genes: cjk:jk0952

2. Phosphoribosyl-Atp Pyrophosphatase, EC 3.6.1.31
   H2O + Phosphoribosyl-ATP => PPi + 2 H+ + Phosphoribosyl-AMP  (cytosol)
   Genes: coa:DR71_55

3. 1-(5-phospho-D-ribosyl)-AMP 1,6-hydrolase, EC 3.5.4.19
   Phosphoribosyl-AMP + H2O <=> phosphoribosylformiminoaicar-phosphate  (cytosol)
   Genes: cjk:jk0794

4. 1-(5-Phosphoribosyl)-5-[(5-Phosphoribosylamino)Methylideneamino]Imidazole-4-Carboxamide Ketol-Isomerase, EC 5.3.1.16
   phosphoribosylformiminoaicar-phosphate <=> phosphoribulosylformimino-AICAR-phosphate  (cytosol)
   Genes: pbj:VN24_11100

5. GLUTAMIDOTRANS-RXN, EC 2.4.2.-, 4.1.3.-, 4.3.2.10
   phosphoribulosylformimino-AICAR-phosphate + L-Glutamine => D-erythro-imidazol-glycerol-phosphate + L-Glutamate + H+ + AICAR  (cytosol)
   Genes: cjk:jk0793 or cjk:jk0790

6. 5-Amino-2-oxopentanoate:2-oxoglutarate aminotransferase, EC 2.6.1.9
   imidazole acetol-phosphate + L-Glutamate <=> L-histidinol-phosphate + 2-Oxoglutarate  (cytosol)
   Genes: cjk:jk2030 or cjk:jk0787

7. HISTIDPHOS-RXN, EC 3.1.3.15
   H2O + L-histidinol-phosphate => L-Histidinol + Phosphate  (cytosol)
   Genes: ckp:ckrop_1443 or cjk:jk0451

8. Histidinol dehydrogenase, EC 1.1.1.23
   NAD + L-Histidinol <=> NADH + H+ + L-Histidinal  (cytosol)
   Genes: cjk:jk0786

9. Histidinal dehydrogenase, EC 1.1.1.23
   L-Histidinal + H2O + NAD <=> L-Histidine + NADH + 2 H+  (cytosol)
   Genes: cjk:jk0786

10. D-erythro-1-(Imidazol-4-yl)glycerol 3-phosphate hydro-lyase, EC 4.2.1.19
   D-erythro-imidazol-glycerol-phosphate => H2O + imidazole acetol-phosphate  (cytosol)
   Genes: cjk:jk0788

Subsystem: Histidine metabolism